A KEGG organism pathway
Organism: Salmonella enterica subsp. enterica serovar Typhimurium 138736 (Prokaryotes > Bacteria > Enterobacteria > Salmonella)
Genes are placed on KEGG's reference pathway by orthology. The organism may not use every step.

[Reactions]
* L-Methionine => S-Adenosyl-L-methionine. Orthophosphate + Diphosphate + S-Adenosyl-L-methionine <=> ATP + L-Methionine + H2O (R00177, EC 2.5.1.6). Catalysed by S-adenosylmethionine synthetase: CY43_16110.
* cis-beta-D-Glucosyl-2-hydroxycinnamate => cis-2-Hydroxycinnamate. cis-beta-D-Glucosyl-2-hydroxycinnamate + H2O <=> cis-2-Hydroxycinnamate + D-Glucose (R04998, EC 3.2.1.21). Catalysed by beta-glucosidase: CY43_11655.
* 3-Dehydroshikimate => 3,5-Dehydroshikimate. 3-Dehydroshikimate + NADP+ <=> 3,5-Dehydroshikimate + NADPH + H+ (R12885, EC 1.1.1.25). Catalysed by shikimate dehydrogenase: CY43_17710, CY43_20225.

The pathway described above: Biosynthesis of various plant secondary metabolites - Salmonella enterica subsp. enterica serovar Typhimurium 138736
KEGG pathway seni00999
Class: Metabolism > Biosynthesis of other secondary metabolites
